One subsystem of 2702.506 (emmamglass/bacterialvaginosis_interactions), a genome-scale metabolic model of Gardnerella vaginalis: 14 reactions and 9 genes.
The model file names no subsystems; reactions are grouped by the subsystem or pathway that their identifiers have in BiGG, VMH, KEGG or MetaCyc, so a group may be only a fragment of its pathway.
The model names genes by KEGG entries, such as lpil:LIP_0154. These are probably homologs, not this organism's own genes.

reaction | equation | compartment | EC | gene rule | PMID
5-Formyltetrahydrofolate Cyclo-Ligase | 5-Formyltetrahydrofolate + ATP -> ADP + Phosphate + 5-10-Methenyltetrahydrofolate | cytosol | 6.3.3.2 | lpil:LIP_0154 | -
Methenyltetrahydrofolate Cyclohydrolase | 10-Formyltetrahydrofolate + H+ <-> 5-10-Methenyltetrahydrofolate + H2O | cytosol | 3.5.4.9 | gvg:HMPREF0421_20985 | -
Methylenetetrahydrofolate Dehydrogenase (Nadp+) | NADPH + 5-10-Methenyltetrahydrofolate <-> 5-10-Methylenetetrahydrofolate + NADP | cytosol | 1.5.1.5 | gvg:HMPREF0421_20985 | -
5-Methyltetrahydrofolate:Nad+ Oxidoreductase | NADH + H+ + 5-10-Methylenetetrahydrofolate <-> 5-Methyltetrahydrofolate + NAD | cytosol | 1.5.1.20 | gvh:HMPREF9231_0818 | -
5,10-methylenetetrahydrofolate reductase (FADH)-(NADP) | NADPH + H+ + 5-10-Methylenetetrahydrofolate <-> NADP + 5-Methyltetrahydrofolate | cytosol | 1.5.1.20 | gvh:HMPREF9231_0818 | -
N2-Formyl-N1-(5-phospho-D-ribosyl)glycinamide formyltransferase | 2 H+ + Tetrahydrofolate + N-Formyl-GAR <-> H2O + 5-10-Methenyltetrahydrofolate + GAR | cytosol | 2.1.2.2 | gvh:HMPREF9231_0696 | -
10-Formyltetrahydrofolate:L-methionyl-tRNA N-formyltransferase | L-Methionyl-tRNA + 10-Formyltetrahydrofolate <-> N-Formylmethionyl-tRNA + H+ + Tetrahydrofolate | cytosol | 2.1.2.9 | tmr:Tmar_0918 or thep:DYI95_004580 or gvg:HMPREF0421_20794 | -
Formate--Tetrahydrofolate Ligase | ATP + Formate + Tetrahydrofolate <-> ADP + Phosphate + 10-Formyltetrahydrofolate | cytosol | 6.3.4.3 | gvg:HMPREF0421_20275 | -
5,6,7,8-Tetrahydrofolate:Nadp+ Oxidoreductase | Folate + 2 NADPH + 2 H+ <-> 2 NADP + Tetrahydrofolate | cytosol | 1.5.1.3 | gvg:HMPREF0421_20548 | -
5,6,7,8-tetrahydrofolate:NADP+ oxidoreductase | NADP + Tetrahydrofolate <-> NADPH + H+ + Dihydrofolate | cytosol | 1.5.1.3 | gvg:HMPREF0421_20548 | -
Dihydrofolate:NAD+ oxidoreductase | NAD + Dihydrofolate <-> NADH + H+ + Folate | cytosol | 1.5.1.3 | gvg:HMPREF0421_20548 | -
5,6,7,8-Tetrahydrofolate:NAD+ oxidoreductase | 2 NAD + Tetrahydrofolate <-> 2 NADH + 2 H+ + Folate | cytosol | 1.5.1.3 | gvg:HMPREF0421_20548 | -
Dihydrofolate:NADP+ oxidoreductase | NADP + Dihydrofolate <-> NADPH + H+ + Folate | cytosol | 1.5.1.3 | gvg:HMPREF0421_20548 | -
5,6,7,8-Tetrahydrofolate:NAD+ oxidoreductase | NADH + H+ + Dihydrofolate <-> NAD + Tetrahydrofolate | cytosol | 1.5.1.3 | gvg:HMPREF0421_20548 | -

Subsystem: One carbon pool by folate